One subsystem of AGORA2 Escherichia coli KTE114, a genome-scale metabolic model of Escherichia coli KTE114, version 2.01: 8 reactions and 13 genes.

reaction | equation | compartment | EC | gene rule | PMID
(5-Glutamyl)-peptide:amino-acid 5-glutamyltransferase | L-3-Cyanoalanine + L-glutamate + proton ⇌ gamma-Glutamyl-beta-cyanoalanine + Water | cytosol | 2.3.2.2 | WC5_RS13470 | -
(5-Glutamyl)-peptide:amino-acid 5-glutamyltransferase | L-3-Cyanoalanine + L-glutamate + 2 proton → gamma-Glutamyl-3-aminopropiononitrile + Carbon dioxide + Water | cytosol | 2.3.2.2 | WC5_RS13470 | -
Alanyl Aminopeptidase (Cys-Gly) | L-cysteinylglycine + Water → L-cysteine + Glycine | cytosol | 3.4.11.1, 3.4.11.2, 3.4.11.23, 3.4.13.-, 3.4.13.18 | WC5_RS11040 or WC5_RS17410 or WC5_RS01165 or WC5_RS07625 or WC5_RS10570 or WC5_RS08180 or WC5_RS00575 or (WC5_RS12155 or WC5_RS08180) | -
Gamma-Glutamylcysteine Synthetase | ATP + L-cysteine + L-glutamate → ADP + gamma-L-Glutamyl-L-cysteine + proton + hydrogenphosphate | cytosol | 6.3.2.2 | WC5_RS20040 | -
Glutathione Synthetase | ATP + gamma-L-Glutamyl-L-cysteine + Glycine → ADP + Reduced glutathione + proton + hydrogenphosphate | cytosol | 6.3.2.3 | WC5_RS18940 | -
Glutathione Peroxidase | 2 Reduced glutathione + Hydrogen peroxide → Oxidized glutathione + 2 Water | cytosol | 1.11.1.9 | WC5_RS05980 | -
glutathione disulfide reductase | 2 Reduced glutathione + Nicotinamide adenine dinucleotide phosphate ⇌ Oxidized glutathione + proton + Nicotinamide adenine dinucleotide phosphate - reduced | cytosol | 1.8.1.7 | WC5_RS13760 | -
Gamma-glutamyltransferase | L-cysteinylglycine + L-glutamate → Reduced glutathione + Water | cytosol | 2.3.2.2 | WC5_RS13470 | -

Subsystem: Glutathione metabolism